Thiamine metabolism in Bacillus cereus HuB13 1
Subsystem of AGORA2 Bacillus cereus HuB13 1, a genome-scale metabolic model of Bacillus cereus HuB13 1, version 2.01. It holds 16 reactions and 25 genes.

1. 4-amino-5-hydroxymethyl-2-methylpyrimidine synthetase
   5-amino-1-(5-phospho-D-ribosyl)imidazole + Water -> 4-Amino-5-hydroxymethyl-2-methylpyrimidine + glycolaldehyde + 0.5 O2 + hydrogenphosphate  (cytosol)
   Genes: IGG_RS30045

2. hydroxymethylpyrimidine kinase (ATP), EC 2.7.1.49
   4-Amino-5-hydroxymethyl-2-methylpyrimidine + ATP -> 4-Amino-2-methyl-5-phosphomethylpyrimidine + ADP + proton  (cytosol)
   Genes: IGG_RS02230

3. phosphomethylpyrimidine kinase, EC 2.7.4.7
   4-Amino-2-methyl-5-phosphomethylpyrimidine + ATP -> 2-Methyl-4-amino-5-hydroxymethylpyrimidine diphosphate + ADP  (cytosol)
   Genes: 1053208.3.838_18.peg

4. thiamine-phosphate diphosphorylase, EC 2.5.1.3
   2-Methyl-4-amino-5-hydroxymethylpyrimidine diphosphate + 4-Methyl-5-(2-phosphoethyl)-thiazole + proton -> Diphosphate + Thiamin monophosphate  (cytosol)
   Genes: IGG_RS00390

5. thiamine-phosphate kinase, EC 2.7.4.16
   ATP + Thiamin monophosphate -> ADP + Thiamine diphosphate  (cytosol)

6. Thiamine-phosphate diphosphorylase
   2-Methyl-4-amino-5-hydroxymethylpyrimidine diphosphate + 4-Methyl-5-[2-(phosphonooxy)ethyl]-1,3-thiazole-2-carboxylate + 2 proton <-> Carbon dioxide + Diphosphate + Thiamin monophosphate  (cytosol)
   Genes: 1053208.3.512_5.peg

7. 4-amino-2-methyl-5-phosphomethylpyrimidine synthetase
   5-amino-1-(5-phospho-D-ribosyl)imidazole + Water + Nicotinamide adenine dinucleotide -> 4-Amino-2-methyl-5-phosphomethylpyrimidine + 2 Formate + 3 proton + Nicotinamide adenine dinucleotide - reduced  (cytosol)

8. 4-amino-2-methyl-5-phosphomethylpyrimidine synthetase
   5-amino-1-(5-phospho-D-ribosyl)imidazole + S-Adenosyl-L-methionine -> 4-Amino-2-methyl-5-phosphomethylpyrimidine + carbon monoxide + 5-Deoxyadenosine + Formate + 2 proton + L-methionine  (cytosol)
   Genes: 1053208.3.6350_16.peg

9. Glycine oxidase, EC 1.4.3.19
   Glycine + O2 -> Hydrogen peroxide + Iminoglycine  (cytosol)
   Genes: 1053208.3.834.peg

10. Thiazole synthase
   1-deoxy-D-xylulose 5-phosphate + Iminoglycine + Thiocarboxy-[ThiS protein] <-> 2-[(2R,5Z)-2-Carboxy-4-methylthiazol-5(2H)-ylidene]ethyl phosphate + 2 Water + proton + [ThiS protein]  (cytosol)
   Genes: 1053208.3.836.peg

11. Glycine oxidase, EC 1.4.3.19, 1.4.3.3
   Glycine + Water + O2 -> glyoxylate + Hydrogen peroxide + Ammonium  (cytosol)
   Genes: WP_000333308.1 or IGG_RS02210

12. tRNA uracil 4-sulfurtransferase
   Adenylyl-[ThiS protein] + S-sulfanylcysteine-[IscS protein] + Nicotinamide adenine dinucleotide phosphate - reduced <-> AMP + HS-[IscS protein] + Nicotinamide adenine dinucleotide phosphate + Thiocarboxy-[ThiS protein]  (cytosol)
   Genes: 1053208.3.5703_21.peg

13. thiazole phosphate synthesis
   ATP + L-cysteine + 1-deoxy-D-xylulose 5-phosphate + L-tyrosine -> 4-Hydroxy-benzyl alcohol + 4-Methyl-5-(2-phosphoethyl)-thiazole + L-alanine + AMP + Carbon dioxide + Water + proton + Diphosphate  (cytosol)
   Genes: IGG_RS02215 and IGG_RS02220 and unknown genes and (IGG_RS25585 or IGG_RS25760 or WP_001020760.1 or WP_000439894.1 or WP_000973772.1) and IGG_RS02225

14. Thiamin Pyrophosphokinase (Ec 2.7.6.2)
   ATP + Thiamin -> AMP + proton + Thiamine diphosphate  (cytosol)
   Genes: IGG_RS22775

15. thiaminase, EC 3.5.99.2
   Water + Thiamin -> 4-Amino-5-hydroxymethyl-2-methylpyrimidine + 4-Methyl-5-(2-hydroxyethyl)-thiazole + proton  (cytosol)
   Genes: IGG_RS16795 or (IGG_RS23815 or WP_001024212.1)

16. hydroxyethylthiazole kinase, EC 2.7.1.50
   4-Methyl-5-(2-hydroxyethyl)-thiazole + ATP -> 4-Methyl-5-(2-phosphoethyl)-thiazole + ADP + proton  (cytosol)
   Genes: WP_001056093.1 or IGG_RS00385

Genes: IGG_RS30045, 1053208.3.6350_16.peg, 1053208.3.836.peg, 1053208.3.834.peg, WP_000333308.1, IGG_RS02210, WP_001056093.1, IGG_RS00385, IGG_RS02230, 1053208.3.838_18.peg, 1053208.3.5703_21.peg, IGG_RS02215, IGG_RS02220, IGG_RS25585, IGG_RS25760, WP_001020760.1, WP_000439894.1, WP_000973772.1, IGG_RS02225, IGG_RS22775, IGG_RS16795, IGG_RS23815, WP_001024212.1, IGG_RS00390, 1053208.3.512_5.peg